Amino Acid Metabolism in an organism or community that the file does not name
Subsystem of carveme_model (segrelab/GEM-atcc27126), a genome-scale metabolic model of an organism or community that the file does not name. It holds 8 reactions.
The model file names no subsystems; reactions are grouped by the subsystem or pathway that their identifiers have in BiGG, VMH, KEGG or MetaCyc, so a group may be only a fragment of its pathway.

1. Ornithine transacetylase, EC 2.3.1.35
   N2-Acetyl-L-ornithine + L-Glutamate ⇌ N-Acetyl-L-glutamate + Ornithine  (cytosol)

2. Ornithine cyclodeaminase
   Ornithine → Ammonium + L-Proline  (cytosol)

3. Ornithine carbamoyltransferase
   Carbamoyl phosphate + Ornithine ⇌ L-Citrulline + H+ + Phosphate  (cytosol)

4. Shikimate kinase
   ATP + Shikimate → ADP + Shikimate 5-phosphate + H+  (cytosol)

5. 3-phosphoshikimate 1-carboxyvinyltransferase
   Phosphoenolpyruvate + Shikimate 5-phosphate ⇌ 5-O-(1-Carboxyvinyl)-3-phosphoshikimate + Phosphate  (cytosol)

6. Histidinol-phosphatase
   H2O + L-Histidinol phosphate → L-Histidinol + Phosphate  (cytosol)

7. Phosphoribosyl-ATP pyrophosphatase
   H2O + 1-(5-Phosphoribosyl)-ATP → Diphosphate + 1-(5-Phosphoribosyl)-AMP + H+  (cytosol)

8. Phosphoserine:homoserine phosphotransferase
   L-Homoserine + O-Phospho-L-serine → O-Phospho-L-homoserine + L-Serine  (cytosol)